arsenate detoxification I in an organism or community that the file does not name
Subsystem of C_symbiosum (DriesClose/Validation-PaRMMoSaHN), a genome-scale metabolic model of an organism or community that the file does not name. It holds 3 reactions and 33 genes.

- H2O + ATP => Phosphate + H+ + ADP in the cytosol. ATP phosphohydrolase (protein-secreting) (EC 7.1.2.2, 3.6.3.14), encoded by ((NOEMGP_14050 or NOEMGP_15090 or NOEMGP_17250) and (NOEMGP_17260 or NOEMGP_20690)) or NOEMGP_01070 or NOEMGP_04940 or NOEMGP_04945 or NOEMGP_05380 or NOEMGP_05385 or NOEMGP_06545 or NOEMGP_06730 or NOEMGP_08180 or NOEMGP_08330 or NOEMGP_09360 or NOEMGP_10235 or NOEMGP_11390 or NOEMGP_11760 or NOEMGP_11965 or NOEMGP_14830 or NOEMGP_15755 or NOEMGP_16685 or NOEMGP_17965 or NOEMGP_21585.
- H2O [cytosol] + ATP [cytosol] + Phosphate [extracellular space] => 2 Phosphate [cytosol] + H+ [cytosol] + ADP [cytosol]. phosphate-transporting ATPase (EC 3.6.3.27, 3.A.1.7.-, 7.3.2.1), encoded by NOEMGP_08180 or NOEMGP_08330 or NOEMGP_09360 or NOEMGP_11760 or NOEMGP_11965 or NOEMGP_17965 or NOEMGP_21550.
- H2O [cytosol] + ATP [cytosol] + fe3 [extracellular space] => Phosphate [cytosol] + H+ [cytosol] + ADP [cytosol] + fe3 [cytosol]. ATP phosphohydrolase (ferric-ion-transporting) (EC 3.6.3.30, 7.2.2.e), encoded by NOEMGP_00145 or NOEMGP_01235 or NOEMGP_05190 or NOEMGP_05380 or NOEMGP_11965 or NOEMGP_13585 or NOEMGP_14830 or NOEMGP_15755 or NOEMGP_17700 or NOEMGP_18965 or NOEMGP_19085 or NOEMGP_19090 or NOEMGP_21585.